Non-homologous end-joining - Dietzia sp. DQ12-45-1b
KEGG pathway did03450
Organism: Dietzia sp. DQ12-45-1b (Prokaryotes > Bacteria > Actinomycetota > Dietzia)
Derived from the reference map by orthology, which does not show that the pathway is active here.
Only part of this genome's gene assignments is listed here.
Class: Genetic Information Processing > Replication and repair

[Genes]
GJR88_04235: Ku protein [K10979]
